reconB (resendislab/Modeling_Heterogeneity_Cancer_Metabolism_MICOM): Reactions with no subsystem
Organism: Homo sapiens
162 reactions and 36 genes.

- 2-methylcitrate(3-) → in the boundary. EX_2mcit_b, no gene assigned.
- 3,4-dihydroxyphenylethyleneglycol → in the boundary. EX_34dhoxpeg_b, no gene assigned.
- L-dopa → in the boundary. EX_34dhphe_b, no gene assigned.
- 3-(4-hydroxyphenyl)pyruvate → in the boundary. EX_34hpp_b, no gene assigned.
- 1-methyl-4-imidazoleacetic acid → in the boundary. EX_3mlda_b, no gene assigned.
- 3-methyl-2-oxobutanoate → in the boundary. EX_3mob_b, no gene assigned.
- 3-methyl-2-oxovalerate → in the boundary. EX_3mop_b, no gene assigned.
- 4-methyl-2-oxopentanoate → in the boundary. EX_4mop_b, no gene assigned.
- 5-hydroxy-L-tryptophan → in the boundary. EX_5htrp_b, no gene assigned.
- 5-methyltetrahydrofolate(2-) → in the boundary. EX_5mthf_b, no gene assigned.
- hydrosulfide → in the boundary. EX_HC00250_b, no gene assigned.
- L-cystine → in the boundary. EX_Lcystin_b, no gene assigned.
- fatty acid anion → in the boundary. EX_Rtotal_b, no gene assigned.
- L-arabinitol → in the boundary. EX_abt_b, no gene assigned.
- acetate → in the boundary. EX_ac_b, no gene assigned.
- acetoacetate → in the boundary. EX_acac_b, no gene assigned.
- acetaldehyde → in the boundary. EX_acald_b, no gene assigned.
- Acetone → in the boundary. EX_acetone_b, no gene assigned.
- acetylcholine → in the boundary. EX_ach_b, no gene assigned.
- 5-amino-1-(5-phospho-D-ribosyl)imidazole-4-carboxamide(2-) → in the boundary. EX_aicar_b, no gene assigned.
- 2-oxoglutarate(2-) → in the boundary. EX_akg_b, no gene assigned.
- beta-alanine → in the boundary. EX_ala_B_b, no gene assigned.
- D-alanine → in the boundary. EX_ala_D_b, no gene assigned.
- → L-alanine in the boundary. EX_ala_L_b, no gene assigned.
- anthranilate → in the boundary. EX_anth_b, no gene assigned.
- → L-argininium(1+) in the boundary. EX_arg_L_b, no gene assigned.
- → L-aspartate(1-) in the boundary. EX_asp_L_b, no gene assigned.
- ATP(4-) → in the boundary. EX_atp_b, no gene assigned.
- N-carbamoyl-L-aspartate(2-) → in the boundary. EX_cbasp_b, no gene assigned.
- → choline in the boundary. EX_chol_b, no gene assigned.
- cholesterol → in the boundary. EX_chsterol_b, no gene assigned.
- L-citrulline → in the boundary. EX_citr_L_b, no gene assigned.
- CO2 → in the boundary. EX_co2_b, no gene assigned.
- creatine → in the boundary. EX_creat_b, no gene assigned.
- N-acylsphingosine 1-phosphate(2-) → in the boundary. EX_crmp_hs_b, no gene assigned.
- → L-cysteine in the boundary. EX_cys_L_b, no gene assigned.
- dATP(4-) → in the boundary. EX_datp_b, no gene assigned.
- dCTP → in the boundary. EX_dctp_b, no gene assigned.
- dGTP → in the boundary. EX_dgtp_b, no gene assigned.
- 2-deoxy-D-ribose → in the boundary. EX_drib_b, no gene assigned.
- dTTP(4-) → in the boundary. EX_dttp_b, no gene assigned.
- formaldehyde → in the boundary. EX_fald_b, no gene assigned.
- FMN(3-) → in the boundary. EX_fmn_b, no gene assigned.
- → folic acid in the boundary. EX_fol_b, no gene assigned.
- fumarate(2-) → in the boundary. EX_fum_b, no gene assigned.
- → D-galactose in the boundary. EX_gal_b, no gene assigned.
- D-glucopyranose → in the boundary. EX_glc_D_b, no gene assigned.
- L-glutamine → in the boundary. EX_gln_L_b, no gene assigned.
- → L-glutamate(1-) in the boundary. EX_glu_L_b, no gene assigned.
- → glycine in the boundary. EX_gly_b, no gene assigned.
- glycine betaine → in the boundary. EX_glyb_b, no gene assigned.
- sn-glycerol 3-phosphate(2-) → in the boundary. EX_glyc3p_b, no gene assigned.
- hydrogen peroxide → in the boundary. EX_h2o2_b, no gene assigned.
- H2O → in the boundary. EX_h2o_b, no gene assigned.
- H+ → in the boundary. EX_h_b, no gene assigned.
- hydrogencarbonate → in the boundary. EX_hco3_b, no gene assigned.
- → L-histidine in the boundary. EX_his_L_b, no gene assigned.
- histaminium → in the boundary. EX_hista_b, no gene assigned.
- → L-isoleucine in the boundary. EX_ile_L_b, no gene assigned.
- → myo-inositol in the boundary. EX_inost_b, no gene assigned.
- (S)-lactate → in the boundary. EX_lac_L_b, no gene assigned.
- → L-leucine in the boundary. EX_leu_L_b, no gene assigned.
- → L-lysinium(1+) in the boundary. EX_lys_L_b, no gene assigned.
- (S)-malate(2-) → in the boundary. EX_mal_L_b, no gene assigned.
- → L-methionine in the boundary. EX_met_L_b, no gene assigned.
- methylglyoxal → in the boundary. EX_mthgxl_b, no gene assigned.
- ammonium → in the boundary. EX_nh4_b, no gene assigned.
- nitric oxide → in the boundary. EX_no_b, no gene assigned.
- noradrenaline → in the boundary. EX_nrpphr_b, no gene assigned.
- → dioxygen in the boundary. EX_o2_b, no gene assigned.
- ornithine → in the boundary. EX_orn_b, no gene assigned.
- orotate → in the boundary. EX_orot_b, no gene assigned.
- oxalate(2-) → in the boundary. EX_oxa_b, no gene assigned.
- phosphatidylethanolamine → in the boundary. EX_pe_hs_b, no gene assigned.
- phosphatidylglycerol(1-) → in the boundary. EX_pglyc_hs_b, no gene assigned.
- → L-phenylalanine in the boundary. EX_phe_L_b, no gene assigned.
- → phosphate in the boundary. EX_pi_b, no gene assigned.
- palmitoyl-CoA(4-) → in the boundary. EX_pmtcoa_b, no gene assigned.
- → pantothenic acid in the boundary. EX_pnto_R_b, no gene assigned.
- propionate → in the boundary. EX_ppa_b, no gene assigned.
- diphosphate(3-) → in the boundary. EX_ppi_b, no gene assigned.
- L-proline → in the boundary. EX_pro_L_b, no gene assigned.
- phosphatidyl-L-serine(1-) → in the boundary. EX_ps_hs_b, no gene assigned.
- pyridoxal → in the boundary. EX_pydx_b, no gene assigned.
- → pyridoxine in the boundary. EX_pydxn_b, no gene assigned.
- → pyruvate in the boundary. EX_pyr_b, no gene assigned.
- → riboflavin in the boundary. EX_ribflv_b, no gene assigned.
- → L-serine in the boundary. EX_ser_L_b, no gene assigned.
- S-sulfo-L-cysteine → in the boundary. EX_slfcys_b, no gene assigned.
- → sulfate in the boundary. EX_so4_b, no gene assigned.
- sphingosylphosphocholine acid → in the boundary. EX_spc_hs_b, no gene assigned.
- serotonin(1+) → in the boundary. EX_srtn_b, no gene assigned.
- succinate(2-) → in the boundary. EX_succ_b, no gene assigned.
- taurine → in the boundary. EX_taur_b, no gene assigned.
- → thiamine(1+) in the boundary. EX_thm_b, no gene assigned.
- thiamine(1+) monophosphate(2-) → in the boundary. EX_thmmp_b, no gene assigned.
- → L-threonine in the boundary. EX_thr_L_b, no gene assigned.
- → L-tryptophan in the boundary. EX_trp_L_b, no gene assigned.
- Tyramine O-sulfate → in the boundary. EX_tymsf_b, no gene assigned.
- → L-tyrosine in the boundary. EX_tyr_L_b, no gene assigned.
- Urea → in the boundary. EX_urea_b, no gene assigned.
- UTP(4-) → in the boundary. EX_utp_b, no gene assigned.
- → L-valine in the boundary. EX_val_L_b, no gene assigned.
- 16-hydroxypalmitate → in the boundary. EX_whhdca_b, no gene assigned.
- 5'-xanthylate(2-) → in the boundary. EX_xmp_b, no gene assigned.
- xylitol → in the boundary. EX_xylt_b, no gene assigned.
- ATP(4-) + coenzyme A(4-) + fatty acid anion + 4 H+ → AMP(2-) + diphosphate(3-) + fatty acyl-CoA in the cytoplasm. R group phosphotase 3, no gene assigned.
- dioxygen + H+ + NADH(2-) + CMP-N-acetyl-beta-neuraminate(2-) ⇌ H2O + NAD(1-) + CMP-N-glycoloyl-beta-neuraminate(2-) in the cytoplasm. CMP-N-acetylneuraminate,ferrocytochrome-b5:oxygen oxidoreductase (N-acetyl-hydroxylating) Aminosugars metabolism EC:1.14.18.2, no gene assigned. PMID 11211935, 2249689, 8112313.
- dioxygen + H+ + NADPH(4-) + CMP-N-acetyl-beta-neuraminate(2-) ⇌ H2O + NADP(3-) + CMP-N-glycoloyl-beta-neuraminate(2-) in the cytoplasm. cytidine monophospho-N-acetylneuraminic acid hydroxylase  EC:1.14.18.2, no gene assigned. PMID 10052592, 1964451, 2249689.
- ATP(4-) + D-glycerate → ADP(3-) + H+ + 3-phosphonato-D-glycerate(3-) in the cytoplasm. ATP:(R)-glycerate 3-phosphotransferase Glycine, serine and threonine metabolism EC:2.7.1.31, encoded by GLYCTK. PMID 16753811, 216417, 2537226, 6252205.
- ATP(4-) + sedoheptulose 7-phosphate(2-) ⇌ ADP(3-) + H+ + sedoheptulose 1,7-bisphosphate(4-) in the cytoplasm. ATP:Sedoheptulose 7-phosphate 1-phosphotransferase EC:2.7.1.11, encoded by PFKL or PFKM or PFKP. PMID 4084320, 4272358.
- sedoheptulose 1,7-bisphosphate(4-) ⇌ glycerone phosphate(2-) + D-erythrose 4-phosphate(2-) in the cytoplasm. Sedoheptulose 1,7-bisphosphate D-glyceraldehyde-3-phosphate-lyase Carbon fixation EC:4.1.2.13, encoded by ALDOA or ALDOB or ALDOC. PMID 10214945, 2198022, 4052378, 4084320, 6952783.
- UTP(4-) + sedoheptulose 7-phosphate(2-) ⇌ H+ + UDP(3-) + sedoheptulose 1,7-bisphosphate(4-) in the cytoplasm. UTP:Sedoheptulose 7-phosphate 1-phosphotransferase EC:2.7.1.11, no gene assigned. PMID 11945275.
- CO2 + 5-amino-1-(5-phosphonato-D-ribosyl)imidazol-3-ium + ATP(4-) + L-aspartate(1-) ⇌ 2 H+ + ADP(3-) + phosphate + SAICAR(4-) in the cytoplasm. phosphoribosylaminoimidazole carboxylase / phosphoribosylaminoimidazolesuccinocarboxamide synthase, encoded by PAICS.
- H+ + oxaloacetate(2-) → pyruvate + CO2 in the cytoplasm. oxaloacetate decarboxylase (EC 1.1.1.38, 1.1.1.40, 4.1.1.3), no gene assigned.
- sodium(1+) [extracellular space] + pyruvate [extracellular space] ⇌ sodium(1+) [cytoplasm] + pyruvate [cytoplasm]. puryvate transport by SMCT1, encoded by SLC5A8. PMID 14966140, 24653705. Na coupled transport of pyruvate, lactate, and short chain fatty acids, i.e., acetate, propionate, and butyrate mediated by SMCT1
- sodium(1+) [extracellular space] + acetate [extracellular space] ⇌ sodium(1+) [cytoplasm] + acetate [cytoplasm]. acetate transport by SMCT1, encoded by SLC5A8. PMID 14966140, 24653705. Na coupled transport of pyruvate, lactate, and short chain fatty acids, i.e., acetate, propionate, and butyrate mediated by SMCT1
- sodium(1+) [extracellular space] + chloride [extracellular space] + glycine betaine [extracellular space] ⇌ sodium(1+) [cytoplasm] + chloride [cytoplasm] + glycine betaine [cytoplasm]. betaine transport by BGT, encoded by SLC6A12. PMID 12839828, 1370453, 15321791, 24653705, 8872956. "BGT1 is a betaine/GABA transporter that protects cells in the hypertonic inner medulla by mediating basolateral betaine uptake and accumulation. BGT1 also transports ?-aminobutyric acid (GABA) (30) and, in fact, has a higher affinity for GABA than betaine. Expression in oocytes indicates that the BGT-1 protein has both betaine and GABA transport activities that are Cl(-)- as well as Na(+)-dependent and functionally similar to betaine and GABA transport in MDCK cells. Betaine and GABA transport were both Na+- and Cl dependent."
- chloride [cytoplasm] ⇌ chloride [extracellular space]. chloride transport by CFTR, encoded by CFTR. PMID 16113406, 17021796, 23378596, 24653705. "The molecular details of the allosteric transitions are not well understood but there is no convincing evidence that ATP hydrolysis serves as an energy source for gating. Rather structural coupling better describes the relationship between ligand binding and transition to the open-state configuration than the involvement of any chemical transformation including ATP hydrolysis. Functionally, the membrane translocation process it mediates, the passive bidirectional diffusion of small inorganic anions. Phosphorylation of the R domain enhances its interaction with other domains, particularly thos
- sodium(1+) [extracellular space] + chloride [extracellular space] + L-argininium(1+) [extracellular space] → sodium(1+) [cytoplasm] + chloride [cytoplasm] + L-argininium(1+) [cytoplasm]. arginine transport by B0AT3, encoded by SLC6A18 and CLTRN. PMID 15804236, 18400692, 19472175, 19478081, 24653705. We show in this study that the product of Slc6a18 called XT2 is a Na+- and Cl dependent neutral amino acid transporter and displays, compared with B0AT1, a lower K0.5 and a different substrate selectivity. Because of its broad transport selectivity for neutral amino acids, we suggest that it be renamed B0AT3. Exclusive to kidney, responsible for re-absorption of neutral amino acids (gly, ala, val, leu, ile, met, ser, cys, asn, gln, phe, tyr, trp, arg, glu).
- 0.71619 L-alanine + 0.508867 L-argininium(1+) + 0.395779 L-asparagine + 0.499448 L-aspartate(1-) + 0.0659646 L-cysteine + 0.461756 L-glutamine + 0.546558 L-glutamate(1-) + 0.7633 glycine + 0.179051 L-histidine + 0.405212 L-isoleucine + 0.77272 L-leucine + 0.838683 L-lysinium(1+) + 0.216742 L-methionine + 0.367521 L-phenylalanine + 0.584249 L-proline + 0.555992 L-serine + 0.442904 L-threonine + 0.018847 L-tryptophan + 0.226161 L-tyrosine + 0.499448 L-valine + 29.2504 ATP(4-) + 29.2504 H2O → protein component of biomass + 29.2504 ADP(3-) + 29.2504 phosphate + 29.2504 H+ in the cytoplasm. protein component of biomass, no gene assigned. PMID 23455439.
- 0.706 protein component of biomass + 0.014 DNA component of biomass + 0.058 RNA component of biomass + 0.071 carbohydrate component of biomass + 0.097 lipid component of biomass + 0.054 other component of biomass → Biomass: total in the cytoplasm. Generic human biomass reaction, no gene assigned. PMID 23455439.
- sodium(1+) [extracellular space] + L-cysteine [extracellular space] ⇌ sodium(1+) [cytoplasm] + L-cysteine [cytoplasm]. cysteine transport by SNAT4, encoded by SLC38A4. PMID 12845534, 16148032, 16621896, 18195088, 19015196, 20304764, 24653705. Symport (Na+ dependant) transport
- sodium(1+) [extracellular space] + folic acid [extracellular space] + 2-oxoglutarate(2-) [cytoplasm] ⇌ sodium(1+) [cytoplasm] + folic acid [cytoplasm] + 2-oxoglutarate(2-) [extracellular space]. folate transport by OAT1, encoded by SLC22A6. PMID 11826280, 12852262, 15039295, 24653705. OAT1 plays a major role in the renal secretion of preferentially hydrophilic organic anions such as endogenous metabolites, xenobiotics, and drugs. Located on the basolateral side of the proximal tubule cells, it mediates the uptake of these compounds into the cells against a negative membrane potential and in exchange for the Krebs cycle intermediate a-ketoglutarate. OAT1 shows affinity for folic acid. OAT1 mediates sodium dependant tertiary active transport (PMID: 11826280).
- 2-oxoglutarate(2-) [cytoplasm] + sodium(1+) [extracellular space] + Torasemide [extracellular space] ⇌ 2-oxoglutarate(2-) [extracellular space] + sodium(1+) [cytoplasm] + Torasemide [cytoplasm]. uptake of torasemide into hepatocytes via OAT1, encoded by SLC22A6. PMID 10919840, 15039295, 15592327, 16934049, 25345908. OAT1 plays a major role in the renal secretion of preferentially hydrophilic organic anions such as endogenous metabolites, xenobiotics, and drugs. Located on the basolateral side of the proximal tubule cells, it mediates the uptake of these compounds into the cells against a negative membrane potential and in exchange for the Krebs cycle intermediate a-ketoglutarate. Consequently, it is held responsible for the nephrotoxicity of some substances like the endogenous uremic toxins, antiviral drugs, and cephaloridines , as well as the mycotoxin ochratoxin A. Besides kidneys, OAT1 was also detecte
- sodium(1+) [extracellular space] + L-isoleucine [extracellular space] ⇌ sodium(1+) [cytoplasm] + L-isoleucine [cytoplasm]. isoleucine transport by B0AT2, no gene assigned. PMID 16540203, 21521612, 21568940, 24653705. B0AT2 transports large neutral amino acids and proline in symport with 1Na+ and is only weakly chloride-dependent. Mediates symport mechanism, associated with major depression. Substrates include proline, leucine, valine, isoleucine, methionine.
- sodium(1+) [extracellular space] + L-leucine [extracellular space] ⇌ sodium(1+) [cytoplasm] + L-leucine [cytoplasm]. leucine transport by B0AT2, no gene assigned. PMID 16540203, 21521612, 21568940, 24653705. B0AT2 transports large neutral amino acids and proline in symport with 1Na+ and is only weakly chloride-dependent. Mediates symport mechanism, associated with major depression. Substrates include proline, leucine, valine, isoleucine, methionine.
- sodium(1+) [extracellular space] + L-methionine [extracellular space] ⇌ sodium(1+) [cytoplasm] + L-methionine [cytoplasm]. methionine transport by B0AT2, encoded by SLC38A4. PMID 12845534, 16148032, 16540203, 16621896, 18195088, 19015196, 20304764, 21521612, 21568940, 24653705. B0AT2 transports large neutral amino acids and proline in symport with 1Na+ and is only weakly chloride-dependent. Mediates symport mechanism, associated with major depression. Substrates include proline, leucine, valine, isoleucine, methionine. Symport (Na+ dependant) transport
- sodium(1+) [extracellular space] + propionate [extracellular space] ⇌ sodium(1+) [cytoplasm] + propionate [cytoplasm]. propionate transport by SMCT1, encoded by SLC5A8. PMID 14966140, 24653705. Na coupled transport of pyruvate, lactate, and short chain fatty acids, i.e., acetate, propionate, and butyrate mediated by SMCT1
- sodium(1+) [extracellular space] + L-valine [extracellular space] ⇌ sodium(1+) [cytoplasm] + L-valine [cytoplasm]. valine transport by B0AT2, no gene assigned. PMID 16540203, 21521612, 21568940, 24653705. B0AT2 transports large neutral amino acids and proline in symport with 1Na+ and is only weakly chloride-dependent. Mediates symport mechanism, associated with major depression. Substrates include proline, leucine, valine, isoleucine, methionine.
- Torasemide [extracellular space] ⇌ Torasemide [cytoplasm]. uptake of torasemide into enterocytes via diffusion, no gene assigned. PMID 25345908. No specific intestinal transporter for Torasemide has been identified.
- folic acid [extracellular space] + sulfate [cytoplasm] ⇌ folic acid [cytoplasm] + sulfate [extracellular space]. folate transport by OATS, encoded by SLC22A7 or SLC22A8 or SLC22A11. PMID 12852262, 11826280, 21568705, 24653705. OAT2, 3 & 4 differ from OAT1 in their counter ion (possible candidiates are glutathione or sulphate) and are sodium independant. OATs have affinity for folate, comparable to reduced folate carrier in live and kidney, also cancer cells (PMID: 12852262).
- folic acid [extracellular space] + hydrogencarbonate [cytoplasm] ⇌ folic acid [cytoplasm] + hydrogencarbonate [extracellular space]. folate transport by OATP, encoded by SLCO1A2 or SLCO1B1. PMID 9334206, 14576850, 21568705, 24653705. precise transport mechanism of human OATPs have not been elucidated, although, in rats bicarbonate exchange has been shown in vitro experiments (PMID: 9334206), however, suggested to be organic anion antiporter, with bicarbonate and statins (Russel, F. G. M. (2010). Transporters: Importance in Drug Absorption, Distribution, and Removal, Enzyme- and Transporter-Based Drug-Drug Interactions. K. S. Pang, A. D. Rodrigues and R. M. Peter, Springer New York: 27-49.).
- H+ + hydrogencarbonate ⇌ H2O + CO2 in the extracellular space. Carbonic acid hydro-lyase Nitrogen metabolism EC:4.2.1.1, encoded by CA1 or CA12 or CA14 or CA2 or CA4 or CA6 or CA7 or CA8 or CA9 or CA13. PMID 10938543, 11493685, 12713833, 12747791, 14640555, 17259996, 17504134, 17826101, 7011879, 7672338.
- sodium(1+) [extracellular space] + chloride [extracellular space] + L-cysteine [extracellular space] → sodium(1+) [cytoplasm] + chloride [cytoplasm] + L-cysteine [cytoplasm]. cysteine transport by B0AT3, encoded by SLC6A18 and CLTRN. PMID 15804236, 18400692, 19472175, 19478081, 24653705. We show in this study that the product of Slc6a18 called XT2 is a Na+- and Cl dependent neutral amino acid transporter and displays, compared with B0AT1, a lower K0.5 and a different substrate selectivity. Because of its broad transport selectivity for neutral amino acids, we suggest that it be renamed B0AT3. Exclusive to kidney, responsible for re-absorption of neutral amino acids (gly, ala, val, leu, ile, met, ser, cys, asn, gln, phe, tyr, trp, arg, glu).
- sodium(1+) [extracellular space] + chloride [extracellular space] + L-glutamate(1-) [extracellular space] → sodium(1+) [cytoplasm] + chloride [cytoplasm] + L-glutamate(1-) [cytoplasm]. glutamate transport by B0AT3, encoded by SLC6A18 and CLTRN. PMID 15804236, 18400692, 19472175, 19478081, 24653705. We show in this study that the product of Slc6a18 called XT2 is a Na+- and Cl dependent neutral amino acid transporter and displays, compared with B0AT1, a lower K0.5 and a different substrate selectivity. Because of its broad transport selectivity for neutral amino acids, we suggest that it be renamed B0AT3. Exclusive to kidney, responsible for re-absorption of neutral amino acids (gly, ala, val, leu, ile, met, ser, cys, asn, gln, phe, tyr, trp, arg, glu).
- sodium(1+) [extracellular space] + chloride [extracellular space] + L-isoleucine [extracellular space] → sodium(1+) [cytoplasm] + chloride [cytoplasm] + L-isoleucine [cytoplasm]. iso-leucine transport by B0AT3, encoded by SLC6A18 and CLTRN. PMID 15804236, 18400692, 19472175, 19478081, 24653705. We show in this study that the product of Slc6a18 called XT2 is a Na+- and Cl dependent neutral amino acid transporter and displays, compared with B0AT1, a lower K0.5 and a different substrate selectivity. Because of its broad transport selectivity for neutral amino acids, we suggest that it be renamed B0AT3. Exclusive to kidney, responsible for re-absorption of neutral amino acids (gly, ala, val, leu, ile, met, ser, cys, asn, gln, phe, tyr, trp, arg, glu).
- sodium(1+) [extracellular space] + chloride [extracellular space] + L-leucine [extracellular space] → sodium(1+) [cytoplasm] + chloride [cytoplasm] + L-leucine [cytoplasm]. leucine transport by B0AT3, encoded by SLC6A18 and CLTRN. PMID 15804236, 18400692, 19472175, 19478081, 24653705. We show in this study that the product of Slc6a18 called XT2 is a Na+- and Cl dependent neutral amino acid transporter and displays, compared with B0AT1, a lower K0.5 and a different substrate selectivity. Because of its broad transport selectivity for neutral amino acids, we suggest that it be renamed B0AT3. Exclusive to kidney, responsible for re-absorption of neutral amino acids (gly, ala, val, leu, ile, met, ser, cys, asn, gln, phe, tyr, trp, arg, glu).
- sodium(1+) [extracellular space] + chloride [extracellular space] + L-methionine [extracellular space] → sodium(1+) [cytoplasm] + chloride [cytoplasm] + L-methionine [cytoplasm]. methionine transport by B0AT3, encoded by SLC6A18 and CLTRN. PMID 15804236, 18400692, 19472175, 19478081, 24653705. We show in this study that the product of Slc6a18 called XT2 is a Na+- and Cl dependent neutral amino acid transporter and displays, compared with B0AT1, a lower K0.5 and a different substrate selectivity. Because of its broad transport selectivity for neutral amino acids, we suggest that it be renamed B0AT3. Exclusive to kidney, responsible for re-absorption of neutral amino acids (gly, ala, val, leu, ile, met, ser, cys, asn, gln, phe, tyr, trp, arg, glu).
- sodium(1+) [extracellular space] + chloride [extracellular space] + L-phenylalanine [extracellular space] → sodium(1+) [cytoplasm] + chloride [cytoplasm] + L-phenylalanine [cytoplasm]. phenylalanine transport by B0AT3, encoded by SLC6A18 and CLTRN. PMID 15804236, 18400692, 19472175, 19478081, 24653705. We show in this study that the product of Slc6a18 called XT2 is a Na+- and Cl dependent neutral amino acid transporter and displays, compared with B0AT1, a lower K0.5 and a different substrate selectivity. Because of its broad transport selectivity for neutral amino acids, we suggest that it be renamed B0AT3. Exclusive to kidney, responsible for re-absorption of neutral amino acids (gly, ala, val, leu, ile, met, ser, cys, asn, gln, phe, tyr, trp, arg, glu).
- sodium(1+) [extracellular space] + chloride [extracellular space] + L-serine [extracellular space] → sodium(1+) [cytoplasm] + chloride [cytoplasm] + L-serine [cytoplasm]. serine transport by B0AT3, encoded by SLC6A18 and CLTRN. PMID 15804236, 18400692, 19472175, 19478081, 24653705. We show in this study that the product of Slc6a18 called XT2 is a Na+- and Cl dependent neutral amino acid transporter and displays, compared with B0AT1, a lower K0.5 and a different substrate selectivity. Because of its broad transport selectivity for neutral amino acids, we suggest that it be renamed B0AT3. Exclusive to kidney, responsible for re-absorption of neutral amino acids (gly, ala, val, leu, ile, met, ser, cys, asn, gln, phe, tyr, trp, arg, glu).
- sodium(1+) [extracellular space] + chloride [extracellular space] + L-tryptophan [extracellular space] → sodium(1+) [cytoplasm] + chloride [cytoplasm] + L-tryptophan [cytoplasm]. tyrptophan transport by B0AT3, encoded by SLC6A18 and CLTRN. PMID 15804236, 18400692, 19472175, 19478081, 24653705. We show in this study that the product of Slc6a18 called XT2 is a Na+- and Cl dependent neutral amino acid transporter and displays, compared with B0AT1, a lower K0.5 and a different substrate selectivity. Because of its broad transport selectivity for neutral amino acids, we suggest that it be renamed B0AT3. Exclusive to kidney, responsible for re-absorption of neutral amino acids (gly, ala, val, leu, ile, met, ser, cys, asn, gln, phe, tyr, trp, arg, glu).
- sodium(1+) [extracellular space] + chloride [extracellular space] + L-tyrosine [extracellular space] → sodium(1+) [cytoplasm] + chloride [cytoplasm] + L-tyrosine [cytoplasm]. tyrosine transport by B0AT3, encoded by SLC6A18 and CLTRN. PMID 15804236, 18400692, 19472175, 19478081, 24653705. We show in this study that the product of Slc6a18 called XT2 is a Na+- and Cl dependent neutral amino acid transporter and displays, compared with B0AT1, a lower K0.5 and a different substrate selectivity. Because of its broad transport selectivity for neutral amino acids, we suggest that it be renamed B0AT3. Exclusive to kidney, responsible for re-absorption of neutral amino acids (gly, ala, val, leu, ile, met, ser, cys, asn, gln, phe, tyr, trp, arg, glu).
- sodium(1+) [extracellular space] + chloride [extracellular space] + L-valine [extracellular space] → sodium(1+) [cytoplasm] + chloride [cytoplasm] + L-valine [cytoplasm]. valine transport by B0AT3, encoded by SLC6A18 and CLTRN. PMID 15804236, 18400692, 19472175, 19478081, 24653705. We show in this study that the product of Slc6a18 called XT2 is a Na+- and Cl dependent neutral amino acid transporter and displays, compared with B0AT1, a lower K0.5 and a different substrate selectivity. Because of its broad transport selectivity for neutral amino acids, we suggest that it be renamed B0AT3. Exclusive to kidney, responsible for re-absorption of neutral amino acids (gly, ala, val, leu, ile, met, ser, cys, asn, gln, phe, tyr, trp, arg, glu).
- fumarate(2-) [extracellular space] ⇌ fumarate(2-) [cytoplasm]. Fumarate transport, no gene assigned.
- 5'-xanthylate(2-) [extracellular space] ⇌ 5'-xanthylate(2-) [cytoplasm]. Xanthosine 5-phosphate transport, no gene assigned.
- 0.941643 dATP(4-) [nucleus] + 0.674429 dCTP [nucleus] + 0.707 dGTP [nucleus] + 0.935071 dTTP(4-) [nucleus] → DNA component of biomass [cytoplasm]. DNA component of biomass, no gene assigned. PMID 23455439.
- 0.925862 ATP(4-) + 0.673034 CTP(4-) + 0.622707 GTP(4-) + 0.921483 UTP(4-) → RNA component of biomass in the cytoplasm. RNA component of biomass, no gene assigned. PMID 23455439.
- 3.87592 D-glucopyranose 6-phosphate(2-) → carbohydrate component of biomass in the cytoplasm. carbohydrate component of biomass, no gene assigned. PMID 23455439.
- 0.21032 cholesterol + 0.120186 cardiolipin + 0.240361 1-phosphatidyl-1D-myo-inositol(1-) + 1.59237 phosphatidylcholine + 0.570866 phosphatidylethanolamine + 0.0300412 phosphatidylglycerol(1-) + 0.180268 sphingomyelin d18:1(1+) + 0.0600928 phosphatidyl-L-serine(1-) → lipid component of biomass in the cytoplasm. lipid component of biomass, no gene assigned. PMID 23455439.
- adenosine [extracellular space] + H+ [extracellular space] ⇌ adenosine [cytoplasm] + H+ [cytoplasm]. adenosine transport CNT3, encoded by SLC28A3 or SLC29A4. PMID 11032837, 12856181, 15371301, 15501974, 18600539, 24653705. CNT3, which shows tolerance to Na+ substitution perH+, thus being actually a Na+/H+-coupled transporter. H+-coupled nucleoside transport may be relevant in some tissues, such as the small intestine. Substrate specificity for CNT3 include anticancer and antiviral nucleoside drugs, purine, pyrimidines.
- L-alanine [extracellular space] ⇌ L-alanine [cytoplasm]. transport of alanine  via PAT4, encoded by SLC36A4. PMID 16415531, 21097500, 21501141, 24653705. PAT4 is a high-affinity/low-capacity non-proton-coupled amino acid transporter, ubiquitously expressed. Mediates facilitated diffusion mechanism for proline, tryptophan, alanine.
- H+ [extracellular space] + inosine [extracellular space] ⇌ H+ [cytoplasm] + inosine [cytoplasm]. inosine transport in via proton symport, reversible, encoded by SLC28A3. PMID 11032837, 12856181, 15371301, 15501974, 18600539, 24653705. CNT3, which shows tolerance to Na+ substitution perH+, thus being actually a Na+/H+-coupled transporter. H+-coupled nucleoside transport may be relevant in some tissues, such as the small intestine. Substrate specificity for CNT3 include anticancer and antiviral nucleoside drugs, purine, pyrimidines.
- ATP(4-) [cytoplasm] + coenzyme A(4-) [cytoplasm] + palmitate [extracellular space] → AMP(2-) [cytoplasm] + diphosphate(3-) [cytoplasm] + palmitoyl-CoA(4-) [cytoplasm]. palmitate transport by FATP, no gene assigned. PMID 10873384, 12856180, 12937175, 15897321, 17164224, 20086080, 24653705. FATP1 has an intrinsic acyl-CoA synthetase activity with broad specificity for both long and very long chain fatty acids, including C18:1, C20:4, C16:0, C24:0. Uptake of short chain fatty acid such as C4:0 or C8:0 is unaffected by FATP expression, while uptake of C16:0 ans C18:0 is robustly enhanced.
- L-proline [extracellular space] ⇌ L-proline [cytoplasm]. transport of proline via PAT4, encoded by SLC36A4. PMID 16415531, 21097500, 21501141, 24653705. PAT4 is a high-affinity/low-capacity non-proton-coupled amino acid transporter, ubiquitously expressed. Mediates facilitated diffusion mechanism for proline, tryptophan, alanine.
- H+ [extracellular space] + serotonin(1+) [extracellular space] ⇌ H+ [cytoplasm] + serotonin(1+) [cytoplasm]. serotonin transport by ENT4, encoded by SLC29A4. PMID 16873718, 18600539, 24653705. ENT4, a suitable adenosine transporter, which is known to be H+-coupled and, also transports serotonin, dopamine, neurotoxin 1-methyl-4-phenylpyridinium, monoamines.ENT4 is an important cardiac transporter.
- O-hexanoylcarnitine [cytoplasm] → O-hexanoylcarnitine [mitochondrion]. C160 transport into the mitochondria, encoded by SLC25A20.
- coenzyme A(4-) + O-hexanoylcarnitine → (R)-carnitine + hexanoyl-CoA(4-) in the mitochondrion. carnitine O-hexanoyl transferase, encoded by CPT2.
- 2-hydroxy-atorvastatin-acid / ortho-hydroxy-atorvastatin acid + ATP(4-) → 2-hydroxy-atorvastatin-lactone / ortho-hydroxy-atorvastatin lactone + AMP(2-) + diphosphate(3-) in the cytoplasm. conversion of 2-hydroxy-atorvastatin-acid to its lactone form in hepatocytes, no gene assigned. PMID 11038166, 11950779, 14531725, 25345908. interconversion of lactone and acid forms of atorvastatin.
- 2-hydroxy-atorvastatin-lactone / ortho-hydroxy-atorvastatin lactone + H2O → 2-hydroxy-atorvastatin-acid / ortho-hydroxy-atorvastatin acid + H+ in the cytoplasm. conversion of 2-hydroxy-atorvastatin-lactone to its acid form in hepatocytes (EC 3.1.1.2), encoded by PON3. PMID 11038166, 11950779, 14531725, 25345908. interconversion of lactone and acid forms of atorvastatin.
- H2O + simvastatin lactone form → H+ + simvastatin dihydroxy acid form in the cytoplasm. conversion of simvastatin pro-drug to active form (EC 3.1.1.2), encoded by PON3. PMID 11950779, 1971563, 1976071, 25345908, 9321523. the pro-durg undrgoes hydrolysis to release the hydroxy acid form, which is the most potent inhibitor of HMG-CoA reductase enzyme. Dogs are most comparable to humans for metabolism of xenobiotics, where, the acid form is then released into plasma after extensive metabolism.
- ATP(4-) + simvastatin dihydroxy acid form → AMP(2-) + diphosphate(3-) + simvastatin lactone form in the cytoplasm. conversion of open acid form to lactone form of simvastatin, no gene assigned. PMID 11950779, 25345908.

Genes: GLYCTK, ALDOA, ALDOB, ALDOC, PFKL, PFKM, PFKP, CA1, CA12, CA14, CA2, CA4, CA6, CA7, CA8, CA9, CA13, SLC5A8, SLC28A3, SLC29A4, SLC36A4, SLC6A18, CLTRN, SLC6A12, CFTR, SLC38A4, SLC22A6, SLC22A7, SLC22A8, SLC22A11, SLCO1A2, SLCO1B1, PON3, SLC25A20, CPT2, PAICS